AGORA2 Streptococcus agalactiae GB00999: Fructose and mannose metabolism
Organism: Streptococcus agalactiae GB00999
16 reactions and 24 genes.

1. ATP:erythritol 4-phosphotransferase (ETLPT)
   ATP + Erythritol ⇌ ADP + D-Erythritol 4-phosphate  (cytosol)
   Genes: glpK or SAG0378_RS0108790

2. Fructose-2, 6-Bisphosphate 2-Phosphatase (FBP26), EC 3.1.3.46
   beta-D-fructofuranose 2,6-bisphosphate(4-) + H2O → D-Fructose 6-phosphate + phosphate  (cytosol)
   Genes: SAG0378_RS0105620

3. ADP:D-fructose-6-phosphate 1-phosphotransferase (ADP1P)
   ADP + D-Fructose 6-phosphate ⇌ AMP + D-Fructose 1,6-bisphosphate + H+  (cytosol)
   Genes: SAG0378_RS0109485 or WP_000065863.1

4. ITP:D-fructose-6-phosphate 1-phosphotransferase (ITPF6PT)
   D-Fructose 6-phosphate + ITP(3-) ⇌ D-Fructose 1,6-bisphosphate + H+ + IDP(3-)  (cytosol)
   Genes: SAG0378_RS0102045

5. D-Fructose-6-phosphate D-erythrose-4-phosphate-lyase (F6PE4PL), EC 4.1.2.22
   D-Fructose 6-phosphate + phosphate → Acetyl phosphate + D-Erythrose 4-phosphate + H2O  (cytosol)
   Genes: SAG0378_RS0108145

6. Mannose-6-Phosphate Isomerase (MAN6PI), EC 5.3.1.8
   D-Mannose 6-phosphate ⇌ D-Fructose 6-phosphate  (cytosol)
   Genes: SAG0378_RS0107515 or WP_001294263.1 or SAG0378_RS0107345

7. UTP:D-Fructose-6-Phosphate 1-Phosphotransferase (r0191)
   D-Fructose 6-phosphate + UTP → D-Fructose 1,6-bisphosphate + H+ + UDP  (cytosol)
   Genes: SAG0378_RS0102045

8. Fucokinase (FK), EC 2.7.1.52
   ATP + L-fucose → ADP + L-Fucose 1-phosphate + H+  (cytosol)
   Genes: WP_000640758.1 or SAG0378_RS0105690

9. Rhamnulose-1-phosphate aldolase (RMPA), EC 4.1.2.19
   L-Rhamnulose 1-phosphate ⇌ Dihydroxyacetone phosphate + (S)-lactaldehyde  (cytosol)
   Genes: SAG0378_RS0108145

10. D-Fructose 1-Phosphate D-Glyceraldehyde-3-Phosphate-Lyase (FBA2), EC 4.1.2.13
   D-Fructose 1-phosphate ⇌ Dihydroxyacetone phosphate + D-Glyceraldehyde  (cytosol)
   Genes: SAG0378_RS0109525

11. Triokinase (TRIOK), EC 2.7.1.28
   ATP + D-Glyceraldehyde → ADP + Glyceraldehyde 3-phosphate + H+  (cytosol)
   Genes: WP_000869908.1 or SAG0378_RS0104130 or SAG0378_RS0109765 or SAG0378_RS0104825

12. salicylaldehyde:NAD+ oxidoreductase (SCALDOR)
   H2O + NAD+ + Salicylaldehyde ⇌ 2 H+ + NADH + Salicylic acid, o-Hydroxybenzoic acid  (cytosol)
   Genes: WP_000542448.1 or SAG0378_RS0109665

13. xylose isomerase (XYLI2), EC 5.3.1.5
   D-glucose ⇌ D-Fructose  (cytosol)
   Genes: QOR44_RS02235 or SAG0378_RS0103245

14. Hexokinase (D-Fructose:ATP) (HEX7), EC 2.7.1.1, 2.7.1.4
   ATP + D-Fructose → ADP + D-Fructose 6-phosphate + H+  (cytosol)
   Genes: scrK or SAG0378_RS0107520

15. Ketohexokinase (KHK), EC 2.7.1.3
   ATP + D-Fructose → ADP + D-Fructose 1-phosphate + H+  (cytosol)
   Genes: SAG0378_RS0109235

16. UTP:D-Tagatose 6-phosphate 1-phosphotransferase (r0612)
   D-Tagatose 6-phosphate + UTP ⇌ H+ + D-Tagatose 1,6-biphosphate + UDP  (cytosol)
   Genes: SAG0378_RS0102045